Cardiolipin Biosynthesis CL(a-13:0/i-24:0/i-24:0/i-22:0) (SMP0049121, PW050029)

Organism: Homo sapiens
Category: Disease

Reactions
1. NADH + Dihydroxyacetone phosphate + Hydrogen Ion => NAD + Glycerol 3-phosphate; enzyme: Glycerol-3-phosphate dehydrogenase [NAD(+)], cytoplasmic (GPD1)
2. Anteisotridecanoyl-CoA + Glycerol 3-phosphate => Coenzyme A + LPA(a-13:0/0:0); enzyme: Glycerol-3-phosphate acyltransferase 1, mitochondrial (GPAM)
3. Isotetracosanoyl-CoA + LPA(a-13:0/0:0) => Coenzyme A + PA(a-13:0/i-24:0); enzyme: 1-acyl-sn-glycerol-3-phosphate acyltransferase epsilon (AGPAT5)
4. PA(a-13:0/i-24:0) + Cytidine triphosphate => CDP-DG(a-13:0/i-24:0) + Pyrophosphate; enzyme: Phosphatidate cytidylyltransferase 2 (CDS2); EC 2.7.7.41
5. CDP-DG(a-13:0/i-24:0) + Glycerol 3-phosphate => Cytidine monophosphate + PGP(a-13:0/i-24:0); enzyme: CDP-diacylglycerol--glycerol-3-phosphate 3-phosphatidyltransferase, mitochondrial (PGS1); EC 2.7.8.5
6. Water + PGP(a-13:0/i-24:0) => PG(a-13:0/i-24:0) + Phosphate; enzyme: Phosphatidylglycerophosphatase and protein-tyrosine phosphatase 1 (PTPMT1)
7. CDP-DG(i-24:0/i-22:0) + PG(a-13:0/i-24:0) => Cytidine monophosphate + CL(a-13:0/i-24:0/i-24:0/i-22:0); enzyme: Cardiolipin synthase (CRLS1)

Linked pathways
Glycolysis via Dihydroxyacetone phosphate

Proteins
Phosphatidate cytidylyltransferase 2 (CDS2, O95674); Cardiolipin synthase (CRLS1, Q9UJA2); CDP-diacylglycerol--glycerol-3-phosphate 3-phosphatidyltransferase, mitochondrial (PGS1, Q32NB8); Glycerol-3-phosphate acyltransferase 1, mitochondrial (GPAM, Q9HCL2); Glycerol-3-phosphate dehydrogenase [NAD(+)], cytoplasmic (GPD1, P21695); Phosphatidylglycerophosphatase and protein-tyrosine phosphatase 1 (PTPMT1, Q8WUK0); 1-acyl-sn-glycerol-3-phosphate acyltransferase epsilon (AGPAT5, Q9NUQ2)

Metabolites
Anteisotridecanoyl-CoA; CDP-DG(a-13:0/i-24:0); CDP-DG(i-24:0/i-22:0); CL(a-13:0/i-24:0/i-24:0/i-22:0); Coenzyme A; Cytidine monophosphate; Cytidine triphosphate; Dihydroxyacetone phosphate; Glycerol 3-phosphate; Hydrogen Ion; Isotetracosanoyl-CoA; LPA(a-13:0/0:0); NAD; NADH; PA(a-13:0/i-24:0); PG(a-13:0/i-24:0); PGP(a-13:0/i-24:0); Phosphate; Pyrophosphate; Water

Description
Cardiolipin (CL) is an important component of the inner mitochondrial membrane where it constitutes about 20% of the total lipid composition. It is essential for the optimal function of numerous enzymes that are involved in mitochondrial energy metabolism. (Wikipedia) Cardiolipin biosynthesis occurs mainly in the mitochondria, but there also exists an alternative synthesis route for CDP-diacylglycerol that takes place in the endoplasmic reticulum. This second route may supplement this pathway. All membrane-localized enzymes are coloured dark green in the image. First, dihydroxyacetone phosphate (or glycerone phosphate) from glycolysis is used by the cytosolic enzyme glycerol-3-phosphate dehydrogenase [NAD(+)] to synthesize sn-glycerol 3-phosphate. Second, the mitochondrial outer membrane enzyme glycerol-3-phosphate acyltransferase esterifies an acyl-group to the sn-1 position of sn-glycerol 3-phosphate to form 1-acyl-sn-glycerol 3-phosphate (lysophosphatidic acid or LPA). Third, the enzyme 1-acyl-sn-glycerol-3-phosphate acyltransferase converts LPA into phosphatidic acid (PA or 1,2-diacyl-sn-glycerol 3-phosphate) by esterifying an acyl-group to the sn-2 position of the glycerol backbone. PA is then transferred to the inner mitochondrial membrane to continue cardiolipin synthesis. Fourth, magnesium-dependent phosphatidate cytidylyltransferase catalyzes the conversion of PA into CDP-diacylglycerol. Fifth, CDP-diacylglycerol--glycerol-3-phosphate 3-phosphatidyltransferase synthesizes phosphatidylglycerophosphate (PGP). Sixth, phosphatidylglycerophosphatase and protein-tyrosine phosphatase dephosphorylates PGP to form phosphatidylglycerol (PG). Last, cardiolipin synthase catalyzes the synthesis of cardiolipin by transferring a phosphatidyl group from a second CDP-diacylglycerol to PG. It requires a divalent metal cation cofactor. Newly synthesized cardiolipins undergo remodeling, a process carried out by the enzyme tafazzin. A mutated tafazzin gene disrupts this post-synthetic remodeling and causes Barth syndrome (BTHS), an X-linked human disease (PMID: 16973164). BTHS patients seem to lack acyl specificity and consequently, many potential cardiolipin species can exist (PMID: 16226238).

References
PMID 16678169, PMID 21173190, PMID 22409430, PMID 18238778, PMID 16460752, PMID 24549054, PMID 7772607, PMID 14702039, PMID 17974005